Reactions with no subsystem in an organism or community that the file does not name (part 19 of 115)
Subsystem of modelKMX_Insulin (edkerk/pcSecYeastSpecies), a genome-scale metabolic model of an organism or community that the file does not name. It holds 17127 reactions and 738 genes.

3425. KLMA 10350 M9 GPImisfoldII (KLMA_10350_ERAD5B)
   KLMA_10350_M9_misf_G3 -> KLMA_10350_M9_misf_G4  (endoplasmic reticulum)

3426. KLMA_10350_M9_Survaliancecplx formation of misfoled protein_Yos9p_Hrd3p_Hrd1p_Usa1p_Der1p (KLMA_10350_ERADL_sec_Cue1p_Ubc6p_Ubc7p_Yos9p_Hrd1p_Hrd3p_Der1p_Usa1p_complex)
   KLMA_10350_M9_misf_G4 -> KLMA_10350_M9_misf_G5  (endoplasmic reticulum)

3427. KLMA_10350_degradation_misfolding_c
   KLMA 10350 misfolding -> KLMA 10350 subunit  (cytoplasm)

3428. r_KLMA_10350_subunit_degradation
   521 ATP + 521 H2O + KLMA 10350 subunit -> 521 H+ + 521 ADP + 521 phosphate + 18 L-glycine + 33 L-serine + 33 L-glutamate + 11 L-glutamine + 31 L-aspartate + 13 L-alanine + 22 L-asparagine + 25 L-arginine + 14 L-threonine + 8 L-cysteine + 10 L-tryptophan + 10 L-methionine + 32 L-leucine + 21 L-valine + 18 L-isoleucine + 20 L-lysine + 17 L-proline + 9 L-histidine + 30 L-phenylalanine + 27 L-tyrosine  (cytoplasm)

3429. KLMA 10350 M9 cycle accumulation (KLMA_10350_cycle_accumulation)
   KLMA_10350_M9_misf -> KLMA_10350_M9_misf2  (endoplasmic reticulum)

3430. KLMA 10350 M8 GLNG Golgi N linked glycosylation I sec Och1p complex (KLMA_10350_GLNG_Golgi_N_linked_glycosylation_I_sec_Och1p_complex)
   3 GDP-alpha-D-mannose[Golgi] + KLMA 10350 M8[Golgi] -> 3 GDP[Golgi] + KLMA 10350 M8 GNG G1[Golgi]  (Golgi)

3431. KLMA 10350 M8 GLNG Golgi N linked glycosylation II sec MPOLI complex (KLMA_10350_GLNG_Golgi_N_linked_glycosylation_II_sec_MPOLI_complex)
   3 GDP-alpha-D-mannose[Golgi] + KLMA 10350 M8 GNG G1[Golgi] -> 3 GDP[Golgi] + KLMA 10350 M8 GNG G2[Golgi]  (Golgi)

3432. KLMA 10350 M8 GLNG Golgi N linked glycosylation III sec MPoLII complex (KLMA_10350_GLNG_Golgi_N_linked_glycosylation_III_sec_MPoLII_complex)
   23.4 GDP-alpha-D-mannose[Golgi] + KLMA 10350 M8 GNG G2[Golgi] -> 23.4 GDP[Golgi] + KLMA 10350 M8 GNG G3[Golgi]  (Golgi)

3433. KLMA 10350 M8 GLNG Golgi N linked glycosylation II sec Mnn1p Mnn2p Mnn5p complex (KLMA_10350_GLNG_Golgi_N_linked_glycosylation_II_sec_Mnn1p_Mnn2p_Mnn5p_complex)
   3 GDP-alpha-D-mannose[Golgi] + KLMA 10350 M8 GNG G3[Golgi] -> 3 GDP[Golgi] + KLMA 10350 M8 GNG G4[Golgi]  (Golgi)

3434. KLMA_10350_M8_GNG_G4 Mature (KLMA_10350_Mature)
   KLMA 10350 M8 GNG G4[Golgi] -> KLMA 10350 M8 GNG G4 mature[Golgi]  (Golgi)

3435. KLMA 10350 M8 GNG G4 mature transportFromGolgiToOthercompartment (KLMA_10350_transportFromGolgiToOthercompartment)
   KLMA 10350 M8 GNG G4 mature[Golgi] -> KLMA 10350 folding[Golgi]  (Golgi)

3436. KLMA_10353_ERAD2B
   KLMA_10353_misf -> KLMA_10353_misf_G1  (endoplasmic reticulum)

3437. KLMA_10353_ER no real function3 (KLMA_10353_ERAD3B)
   KLMA_10353_misf_G1 -> KLMA_10353_misf_G2  (endoplasmic reticulum)

3438. KLMA_10353_ER no real function4 (KLMA_10353_ERAD4B)
   KLMA_10353_misf_G2 -> KLMA_10353_misf_G3  (endoplasmic reticulum)

3439. KLMA 10353 GPImisfoldII (KLMA_10353_ERAD5B)
   KLMA_10353_misf_G3 -> KLMA_10353_misf_G4  (endoplasmic reticulum)

3440. KLMA_10353_Survaliancecplx formation of misfoled protein_Yos9p_Hrd3p_Hrd1p_Usa1p_Der1p (KLMA_10353_ERADL_sec_Cue1p_Ubc6p_Ubc7p_Yos9p_Hrd1p_Hrd3p_Der1p_Usa1p_complex)
   KLMA_10353_misf_G4 -> KLMA_10353_misf_G5  (endoplasmic reticulum)

3441. KLMA 10353 ERAD sec Dsk2p Rad23p Uba1p complex (KLMA_10353_ERAD7C_sec_Dsk2p_Rad23p_Uba1p_complex)
   KLMA 10353 misf G6 -> KLMA 10353 misfolding  (cytoplasm)

3442. KLMA_10353_degradation_misfolding_c
   KLMA 10353 misfolding -> KLMA 10353 subunit  (cytoplasm)

3443. r_KLMA_10353_subunit_degradation
   172 ATP + 172 H2O + KLMA 10353 subunit -> 172 H+ + 172 ADP + 172 phosphate + 20 L-glycine + 4 L-serine + 4 L-glutamate + 4 L-glutamine + 2 L-aspartate + 18 L-alanine + 4 L-asparagine + 9 L-arginine + 4 L-threonine + 4 L-cysteine + 5 L-tryptophan + 5 L-methionine + 7 L-leucine + 11 L-valine + 8 L-isoleucine + 6 L-lysine + 8 L-proline + 2 L-histidine + 8 L-phenylalanine + L-tyrosine  (cytoplasm)

3444. KLMA_10353_cycle_accumulation
   KLMA_10353_misf -> KLMA_10353_misf2  (endoplasmic reticulum)

3445. KLMA_10353 Mature (KLMA_10353_Mature)
   KLMA_10353[Golgi] -> KLMA 10353 mature[Golgi]  (Golgi)

3446. KLMA 10370 OG M1 M9 ERAD2B (KLMA_10370_ERAD2B)
   KLMA_10370_OG_M1_M9_misf -> KLMA_10370_OG_M1_M9_misf_G1  (endoplasmic reticulum)

3447. KLMA 10370 OG M1 M9 GPImisfoldII (KLMA_10370_ERAD5B)
   KLMA_10370_OG_M1_M9_misf_G3 -> KLMA_10370_OG_M1_M9_misf_G4  (endoplasmic reticulum)

3448. KLMA_10370_OG_M1_M9_Survaliancecplx formation of misfoled protein_Yos9p_Hrd3p_Hrd1p_Usa1p_Der1p (KLMA_10370_ERADL_sec_Cue1p_Ubc6p_Ubc7p_Yos9p_Hrd1p_Hrd3p_Der1p_Usa1p_complex)
   KLMA_10370_OG_M1_M9_misf_G4 -> KLMA_10370_OG_M1_M9_misf_G5  (endoplasmic reticulum)

3449. KLMA_10370_degradation_misfolding_c
   KLMA 10370 misfolding -> KLMA 10370 subunit  (cytoplasm)

3450. r_KLMA_10370_subunit_degradation
   542 ATP + 542 H2O + KLMA 10370 subunit -> 542 H+ + 542 ADP + 542 phosphate + 30 L-glycine + 40 L-serine + 8 L-glutamate + 14 L-glutamine + 14 L-aspartate + 27 L-alanine + 17 L-asparagine + 14 L-arginine + 25 L-threonine + 9 L-cysteine + 18 L-tryptophan + 12 L-methionine + 43 L-leucine + 26 L-valine + 35 L-isoleucine + 16 L-lysine + 13 L-proline + 11 L-histidine + 28 L-phenylalanine + 18 L-tyrosine  (cytoplasm)

3451. KLMA 10370 OG M1 M9 cycle accumulation (KLMA_10370_cycle_accumulation)
   KLMA_10370_OG_M1_M9_misf -> KLMA_10370_OG_M1_M9_misf2  (endoplasmic reticulum)

3452. KLMA 10370 OG M1 M8 GLNG Golgi N linked glycosylation I sec Och1p complex (KLMA_10370_GLNG_Golgi_N_linked_glycosylation_I_sec_Och1p_complex)
   2 GDP-alpha-D-mannose[Golgi] + KLMA 10370 OG M1 M8[Golgi] -> 2 GDP[Golgi] + KLMA 10370 OG M1 M8 GNG G1[Golgi]  (Golgi)

3453. KLMA 10370 OG M1 M8 GLNG Golgi N linked glycosylation II sec MPOLI complex (KLMA_10370_GLNG_Golgi_N_linked_glycosylation_II_sec_MPOLI_complex)
   2 GDP-alpha-D-mannose[Golgi] + KLMA 10370 OG M1 M8 GNG G1[Golgi] -> 2 GDP[Golgi] + KLMA 10370 OG M1 M8 GNG G2[Golgi]  (Golgi)

3454. KLMA 10370 OG M1 M8 GLNG Golgi N linked glycosylation III sec MPoLII complex (KLMA_10370_GLNG_Golgi_N_linked_glycosylation_III_sec_MPoLII_complex)
   15.6 GDP-alpha-D-mannose[Golgi] + KLMA 10370 OG M1 M8 GNG G2[Golgi] -> 15.6 GDP[Golgi] + KLMA 10370 OG M1 M8 GNG G3[Golgi]  (Golgi)

3455. KLMA 10370 OG M1 M8 GLNG Golgi N linked glycosylation II sec Mnn1p Mnn2p Mnn5p complex (KLMA_10370_GLNG_Golgi_N_linked_glycosylation_II_sec_Mnn1p_Mnn2p_Mnn5p_complex)
   2 GDP-alpha-D-mannose[Golgi] + KLMA 10370 OG M1 M8 GNG G3[Golgi] -> 2 GDP[Golgi] + KLMA 10370 OG M1 M8 GNG G4[Golgi]  (Golgi)

3456. KLMA 10370 OG M1 M8 GNG G4 GLOG Golgi O linked manosylation I sec Kre2p ktr1p ktr3p complex (KLMA_10370_GLOG_Golgi_O_linked_manosylation_I_sec_Kre2p_ktr1p_ktr3p_complex)
   3 GDP-alpha-D-mannose[Golgi] + KLMA 10370 OG M1 M8 GNG G4[Golgi] -> 3 GDP[Golgi] + KLMA 10370 OG M1 M8 GNG G4 GOG G1[Golgi]  (Golgi)

3457. KLMA 10370 OG M1 M8 GNG G4 GLOG Golgi O linked manosylation II sec Mnn1p complex (KLMA_10370_GLOG_Golgi_O_linked_manosylation_II_sec_Mnn1p_complex)
   2 GDP-alpha-D-mannose[Golgi] + KLMA 10370 OG M1 M8 GNG G4 GOG G1[Golgi] -> 2 GDP[Golgi] + KLMA 10370 OG M1 M8 GNG G4 GOG G2[Golgi]  (Golgi)

3458. KLMA_10370_OG_M1_M8_GNG_G4_GOG_G2 Mature (KLMA_10370_Mature)
   KLMA 10370 OG M1 M8 GNG G4 GOG G2[Golgi] -> KLMA 10370 OG M1 M8 GNG G4 GOG G2 mature[Golgi]  (Golgi)

3459. KLMA_10383 folding into n (KLMA_10383_folding_n)
   KLMA 10383 peptide -> KLMA 10383 folding  (nucleus)

3460. KLMA_10383 Misfolding (KLMA_10383_misfold_n)
   KLMA 10383 folding -> KLMA 10383 misfolding  (nucleus)

3461. KLMA_10383 Misfolding (KLMA_10383_degradation_misfolding_n)
   KLMA 10383 misfolding -> KLMA 10383 subunit  (nucleus)

3462. KLMA_10386_ERAD2B
   KLMA_10386_misf -> KLMA_10386_misf_G1  (endoplasmic reticulum)

3463. KLMA_10386_ER no real function3 (KLMA_10386_ERAD3B)
   KLMA_10386_misf_G1 -> KLMA_10386_misf_G2  (endoplasmic reticulum)

3464. KLMA_10386_ER no real function4 (KLMA_10386_ERAD4B)
   KLMA_10386_misf_G2 -> KLMA_10386_misf_G3  (endoplasmic reticulum)

3465. KLMA 10386 GPImisfoldII (KLMA_10386_ERAD5B)
   KLMA_10386_misf_G3 -> KLMA_10386_misf_G4  (endoplasmic reticulum)

3466. KLMA_10386_Survaliancecplx formation of misfoled protein_Yos9p_Hrd3p_Hrd1p_Usa1p_Der1p (KLMA_10386_ERADL_sec_Cue1p_Ubc6p_Ubc7p_Yos9p_Hrd1p_Hrd3p_Der1p_Usa1p_complex)
   KLMA_10386_misf_G4 -> KLMA_10386_misf_G5  (endoplasmic reticulum)

3467. KLMA 10386 ERAD sec Dsk2p Rad23p Uba1p complex (KLMA_10386_ERAD7C_sec_Dsk2p_Rad23p_Uba1p_complex)
   KLMA 10386 misf G6 -> KLMA 10386 misfolding  (cytoplasm)

3468. KLMA_10386_degradation_misfolding_c
   KLMA 10386 misfolding -> KLMA 10386 subunit  (cytoplasm)

3469. r_KLMA_10386_subunit_degradation
   718 ATP + 718 H2O + KLMA 10386 subunit -> 718 H+ + 718 ADP + 718 phosphate + 35 L-glycine + 57 L-serine + 21 L-glutamate + 9 L-glutamine + 14 L-aspartate + 26 L-alanine + 26 L-asparagine + 21 L-arginine + 31 L-threonine + 8 L-cysteine + 9 L-tryptophan + 26 L-methionine + 72 L-leucine + 42 L-valine + 51 L-isoleucine + 22 L-lysine + 19 L-proline + 7 L-histidine + 34 L-phenylalanine + 24 L-tyrosine  (cytoplasm)

3470. KLMA_10386_cycle_accumulation
   KLMA_10386_misf -> KLMA_10386_misf2  (endoplasmic reticulum)

3471. KLMA_10386 Mature (KLMA_10386_Mature)
   KLMA_10386[Golgi] -> KLMA 10386 mature[Golgi]  (Golgi)

3472. KLMA_10394_ERAD2B
   KLMA_10394_misf -> KLMA_10394_misf_G1  (endoplasmic reticulum)

3473. KLMA_10394_ER no real function3 (KLMA_10394_ERAD3B)
   KLMA_10394_misf_G1 -> KLMA_10394_misf_G2  (endoplasmic reticulum)

3474. KLMA_10394_ER no real function4 (KLMA_10394_ERAD4B)
   KLMA_10394_misf_G2 -> KLMA_10394_misf_G3  (endoplasmic reticulum)

3475. KLMA 10394 GPImisfoldII (KLMA_10394_ERAD5B)
   KLMA_10394_misf_G3 -> KLMA_10394_misf_G4  (endoplasmic reticulum)

3476. KLMA_10394_Survaliancecplx formation of misfoled protein_Yos9p_Hrd3p_Hrd1p_Usa1p_Der1p (KLMA_10394_ERADL_sec_Cue1p_Ubc6p_Ubc7p_Yos9p_Hrd1p_Hrd3p_Der1p_Usa1p_complex)
   KLMA_10394_misf_G4 -> KLMA_10394_misf_G5  (endoplasmic reticulum)

3477. KLMA 10394 ERAD sec Dsk2p Rad23p Uba1p complex (KLMA_10394_ERAD7C_sec_Dsk2p_Rad23p_Uba1p_complex)
   KLMA 10394 misf G6 -> KLMA 10394 misfolding  (cytoplasm)

3478. KLMA_10394_degradation_misfolding_c
   KLMA 10394 misfolding -> KLMA 10394 subunit  (cytoplasm)

3479. r_KLMA_10394_subunit_degradation
   767 ATP + 767 H2O + KLMA 10394 subunit -> 767 H+ + 767 ADP + 767 phosphate + 56 L-glycine + 46 L-serine + 22 L-glutamate + 14 L-glutamine + 19 L-aspartate + 66 L-alanine + 18 L-asparagine + 22 L-arginine + 25 L-threonine + 9 L-cysteine + 14 L-tryptophan + 13 L-methionine + 56 L-leucine + 43 L-valine + 50 L-isoleucine + 29 L-lysine + 22 L-proline + 4 L-histidine + 43 L-phenylalanine + 20 L-tyrosine  (cytoplasm)

3480. KLMA_10394_cycle_accumulation
   KLMA_10394_misf -> KLMA_10394_misf2  (endoplasmic reticulum)

3481. KLMA_10394 Mature (KLMA_10394_Mature)
   KLMA_10394[Golgi] -> KLMA 10394 mature[Golgi]  (Golgi)

3482. KLMA_10402_ERAD2B
   KLMA_10402_misf -> KLMA_10402_misf_G1  (endoplasmic reticulum)

3483. KLMA_10402_ER no real function3 (KLMA_10402_ERAD3B)
   KLMA_10402_misf_G1 -> KLMA_10402_misf_G2  (endoplasmic reticulum)

3484. KLMA_10402_ER no real function4 (KLMA_10402_ERAD4B)
   KLMA_10402_misf_G2 -> KLMA_10402_misf_G3  (endoplasmic reticulum)

3485. KLMA 10402 GPImisfoldII (KLMA_10402_ERAD5B)
   KLMA_10402_misf_G3 -> KLMA_10402_misf_G4  (endoplasmic reticulum)

3486. KLMA_10402_Survaliancecplx formation of misfoled protein_Yos9p_Hrd3p_Hrd1p_Usa1p_Der1p (KLMA_10402_ERADL_sec_Cue1p_Ubc6p_Ubc7p_Yos9p_Hrd1p_Hrd3p_Der1p_Usa1p_complex)
   KLMA_10402_misf_G4 -> KLMA_10402_misf_G5  (endoplasmic reticulum)

3487. KLMA 10402 ERAD sec Dsk2p Rad23p Uba1p complex (KLMA_10402_ERAD7C_sec_Dsk2p_Rad23p_Uba1p_complex)
   KLMA 10402 misf G6 -> KLMA 10402 misfolding  (cytoplasm)

3488. KLMA_10402_degradation_misfolding_c
   KLMA 10402 misfolding -> KLMA 10402 subunit  (cytoplasm)

3489. r_KLMA_10402_subunit_degradation
   1004 ATP + 1004 H2O + KLMA 10402 subunit -> 1004 H+ + 1004 ADP + 1004 phosphate + 41 L-glycine + 85 L-serine + 47 L-glutamate + 28 L-glutamine + 38 L-aspartate + 37 L-alanine + 46 L-asparagine + 41 L-arginine + 45 L-threonine + 8 L-cysteine + 9 L-tryptophan + 16 L-methionine + 76 L-leucine + 45 L-valine + 47 L-isoleucine + 59 L-lysine + 33 L-proline + 17 L-histidine + 32 L-phenylalanine + 24 L-tyrosine  (cytoplasm)

3490. KLMA_10402_cycle_accumulation
   KLMA_10402_misf -> KLMA_10402_misf2  (endoplasmic reticulum)

3491. KLMA_10402 Mature (KLMA_10402_Mature)
   KLMA_10402[Golgi] -> KLMA 10402 mature[Golgi]  (Golgi)

3492. KLMA_10429 folding into m (KLMA_10429_folding_m)
   KLMA 10429 peptide -> KLMA 10429 folding  (mitochondrion)

3493. KLMA_10429 Misfolding (KLMA_10429_misfold_m)
   KLMA 10429 folding -> KLMA 10429 misfolding  (mitochondrion)

3494. KLMA_10429 Misfolding (KLMA_10429_degradation_misfolding_m)
   KLMA 10429 misfolding -> KLMA 10429 subunit  (mitochondrion)

3495. KLMA_10437 folding into p (KLMA_10437_folding_p)
   KLMA 10437 peptide -> KLMA 10437 folding  (peroxisome)

3496. KLMA_10437 Misfolding (KLMA_10437_misfold_p)
   KLMA 10437 folding -> KLMA 10437 misfolding  (peroxisome)

3497. KLMA_10437 Misfolding (KLMA_10437_degradation_misfolding_p)
   KLMA 10437 misfolding -> KLMA 10437 subunit  (peroxisome)

3498. KLMA_10439 folding into m (KLMA_10439_folding_m)
   KLMA 10439 peptide -> KLMA 10439 folding  (mitochondrion)

3499. KLMA_10439 Misfolding (KLMA_10439_misfold_m)
   KLMA 10439 folding -> KLMA 10439 misfolding  (mitochondrion)

3500. KLMA_10439 Misfolding (KLMA_10439_degradation_misfolding_m)
   KLMA 10439 misfolding -> KLMA 10439 subunit  (mitochondrion)

3501. KLMA_10475_ERAD2B
   KLMA_10475_misf -> KLMA_10475_misf_G1  (endoplasmic reticulum)

3502. KLMA_10475_ER no real function3 (KLMA_10475_ERAD3B)
   KLMA_10475_misf_G1 -> KLMA_10475_misf_G2  (endoplasmic reticulum)

3503. KLMA_10475_ER no real function4 (KLMA_10475_ERAD4B)
   KLMA_10475_misf_G2 -> KLMA_10475_misf_G3  (endoplasmic reticulum)

3504. KLMA 10475 GPImisfoldII (KLMA_10475_ERAD5B)
   KLMA_10475_misf_G3 -> KLMA_10475_misf_G4  (endoplasmic reticulum)

3505. KLMA_10475_Survaliancecplx formation of misfoled protein_Yos9p_Hrd3p_Hrd1p_Usa1p_Der1p (KLMA_10475_ERADL_sec_Cue1p_Ubc6p_Ubc7p_Yos9p_Hrd1p_Hrd3p_Der1p_Usa1p_complex)
   KLMA_10475_misf_G4 -> KLMA_10475_misf_G5  (endoplasmic reticulum)

3506. KLMA 10475 ERAD sec Dsk2p Rad23p Uba1p complex (KLMA_10475_ERAD7C_sec_Dsk2p_Rad23p_Uba1p_complex)
   KLMA 10475 misf G6 -> KLMA 10475 misfolding  (cytoplasm)

3507. KLMA_10475_degradation_misfolding_c
   KLMA 10475 misfolding -> KLMA 10475 subunit  (cytoplasm)

3508. r_KLMA_10475_subunit_degradation
   660 ATP + 660 H2O + KLMA 10475 subunit -> 660 H+ + 660 ADP + 660 phosphate + 42 L-glycine + 43 L-serine + 26 L-glutamate + 11 L-glutamine + 15 L-aspartate + 32 L-alanine + 24 L-asparagine + 16 L-arginine + 22 L-threonine + 15 L-cysteine + 9 L-tryptophan + 20 L-methionine + 51 L-leucine + 41 L-valine + 39 L-isoleucine + 25 L-lysine + 16 L-proline + 6 L-histidine + 31 L-phenylalanine + 25 L-tyrosine  (cytoplasm)

3509. KLMA_10475_cycle_accumulation
   KLMA_10475_misf -> KLMA_10475_misf2  (endoplasmic reticulum)

3510. KLMA_10475 Mature (KLMA_10475_Mature)
   KLMA_10475[Golgi] -> KLMA 10475 mature[Golgi]  (Golgi)

3511. KLMA_10493 folding into m (KLMA_10493_folding_m)
   KLMA 10493 peptide -> KLMA 10493 folding  (mitochondrion)

3512. KLMA_10493 Misfolding (KLMA_10493_misfold_m)
   KLMA 10493 folding -> KLMA 10493 misfolding  (mitochondrion)

3513. KLMA_10493 Misfolding (KLMA_10493_degradation_misfolding_m)
   KLMA 10493 misfolding -> KLMA 10493 subunit  (mitochondrion)

3514. KLMA 10498 M9 ERAD2B (KLMA_10498_ERAD2B)
   KLMA_10498_M9_misf -> KLMA_10498_M9_misf_G1  (endoplasmic reticulum)

3515. KLMA 10498 M9 GPImisfoldII (KLMA_10498_ERAD5B)
   KLMA_10498_M9_misf_G3 -> KLMA_10498_M9_misf_G4  (endoplasmic reticulum)

3516. KLMA 10498 M9 sec Cue1p Ubc6p Ubc7p Hrd1p Hrd3p Der1p complex (KLMA_10498_ERADM_sec_Cue1p_Ubc6p_Ubc7p_Hrd1p_Hrd3p_Der1p_complex)
   KLMA_10498_M9_misf_G4 -> KLMA_10498_M9_misf_G5  (endoplasmic reticulum)

3517. KLMA 10498 M9 ERADM2 sec Cue1p Ubc6p Ubc7p Doa10p complex (KLMA_10498_ERADM2_sec_Cue1p_Ubc6p_Ubc7p_Doa10p_complex)
   KLMA_10498_M9_misf_G4 -> KLMA_10498_M9_misf_G5  (endoplasmic reticulum)

3518. KLMA_10498_degradation_misfolding_c
   KLMA 10498 misfolding -> KLMA 10498 subunit  (cytoplasm)

3519. r_KLMA_10498_subunit_degradation
   691 ATP + 691 H2O + KLMA 10498 subunit -> 691 H+ + 691 ADP + 691 phosphate + 26 L-glycine + 42 L-serine + 36 L-glutamate + 24 L-glutamine + 31 L-aspartate + 42 L-alanine + 22 L-asparagine + 21 L-arginine + 24 L-threonine + 9 L-cysteine + 5 L-tryptophan + 8 L-methionine + 47 L-leucine + 43 L-valine + 36 L-isoleucine + 32 L-lysine + 21 L-proline + 14 L-histidine + 25 L-phenylalanine + 25 L-tyrosine  (cytoplasm)

3520. KLMA 10498 M9 cycle accumulation (KLMA_10498_cycle_accumulation)
   KLMA_10498_M9_misf -> KLMA_10498_M9_misf2  (endoplasmic reticulum)

3521. KLMA 10498 M8 GLNG Golgi N linked glycosylation I sec Och1p complex (KLMA_10498_GLNG_Golgi_N_linked_glycosylation_I_sec_Och1p_complex)
   3 GDP-alpha-D-mannose[Golgi] + KLMA 10498 M8[Golgi] -> 3 GDP[Golgi] + KLMA 10498 M8 GNG G1[Golgi]  (Golgi)

3522. KLMA 10498 M8 GLNG Golgi N linked glycosylation II sec MPOLI complex (KLMA_10498_GLNG_Golgi_N_linked_glycosylation_II_sec_MPOLI_complex)
   3 GDP-alpha-D-mannose[Golgi] + KLMA 10498 M8 GNG G1[Golgi] -> 3 GDP[Golgi] + KLMA 10498 M8 GNG G2[Golgi]  (Golgi)

3523. KLMA 10498 M8 GLNG Golgi N linked glycosylation III sec MPoLII complex (KLMA_10498_GLNG_Golgi_N_linked_glycosylation_III_sec_MPoLII_complex)
   23.4 GDP-alpha-D-mannose[Golgi] + KLMA 10498 M8 GNG G2[Golgi] -> 23.4 GDP[Golgi] + KLMA 10498 M8 GNG G3[Golgi]  (Golgi)

3524. KLMA 10498 M8 GLNG Golgi N linked glycosylation II sec Mnn1p Mnn2p Mnn5p complex (KLMA_10498_GLNG_Golgi_N_linked_glycosylation_II_sec_Mnn1p_Mnn2p_Mnn5p_complex)
   3 GDP-alpha-D-mannose[Golgi] + KLMA 10498 M8 GNG G3[Golgi] -> 3 GDP[Golgi] + KLMA 10498 M8 GNG G4[Golgi]  (Golgi)

3525. KLMA_10498_M8_GNG_G4 Mature (KLMA_10498_Mature)
   KLMA 10498 M8 GNG G4[Golgi] -> KLMA 10498 M8 GNG G4 mature[Golgi]  (Golgi)

3526. KLMA_10498_M8_GNG_G4_mature_GLER3_final demand (KLMA_10498_GLER3_Final_demand)
   KLMA_10498_mature -> KLMA_10498_folding  (endoplasmic reticulum)

3527. KLMA_10506_ERAD2B
   KLMA_10506_misf -> KLMA_10506_misf_G1  (endoplasmic reticulum)

3528. KLMA_10506_ER no real function3 (KLMA_10506_ERAD3B)
   KLMA_10506_misf_G1 -> KLMA_10506_misf_G2  (endoplasmic reticulum)

3529. KLMA_10506_ER no real function4 (KLMA_10506_ERAD4B)
   KLMA_10506_misf_G2 -> KLMA_10506_misf_G3  (endoplasmic reticulum)

3530. KLMA 10506 GPImisfoldII (KLMA_10506_ERAD5B)
   KLMA_10506_misf_G3 -> KLMA_10506_misf_G4  (endoplasmic reticulum)

3531. KLMA_10506_Survaliancecplx formation of misfoled protein_Yos9p_Hrd3p_Hrd1p_Usa1p_Der1p (KLMA_10506_ERADL_sec_Cue1p_Ubc6p_Ubc7p_Yos9p_Hrd1p_Hrd3p_Der1p_Usa1p_complex)
   KLMA_10506_misf_G4 -> KLMA_10506_misf_G5  (endoplasmic reticulum)

3532. KLMA 10506 ERAD sec Dsk2p Rad23p Uba1p complex (KLMA_10506_ERAD7C_sec_Dsk2p_Rad23p_Uba1p_complex)
   KLMA 10506 misf G6 -> KLMA 10506 misfolding  (cytoplasm)

3533. KLMA_10506_degradation_misfolding_c
   KLMA 10506 misfolding -> KLMA 10506 subunit  (cytoplasm)

3534. r_KLMA_10506_subunit_degradation
   920 ATP + 920 H2O + KLMA 10506 subunit -> 920 H+ + 920 ADP + 920 phosphate + 43 L-glycine + 54 L-serine + 37 L-glutamate + 30 L-glutamine + 28 L-aspartate + 50 L-alanine + 34 L-asparagine + 37 L-arginine + 43 L-threonine + 3 L-cysteine + 7 L-tryptophan + 21 L-methionine + 80 L-leucine + 47 L-valine + 52 L-isoleucine + 49 L-lysine + 29 L-proline + 12 L-histidine + 38 L-phenylalanine + 15 L-tyrosine  (cytoplasm)

3535. KLMA_10506_cycle_accumulation
   KLMA_10506_misf -> KLMA_10506_misf2  (endoplasmic reticulum)

3536. KLMA_10506 Mature (KLMA_10506_Mature)
   KLMA_10506[Golgi] -> KLMA 10506 mature[Golgi]  (Golgi)

3537. KLMA 10508 M9 ERAD2B (KLMA_10508_ERAD2B)
   KLMA_10508_M9_misf -> KLMA_10508_M9_misf_G1  (endoplasmic reticulum)

3538. KLMA 10508 M9 GPImisfoldII (KLMA_10508_ERAD5B)
   KLMA_10508_M9_misf_G3 -> KLMA_10508_M9_misf_G4  (endoplasmic reticulum)

3539. KLMA_10508_M9_Survaliancecplx formation of misfoled protein_Yos9p_Hrd3p_Hrd1p_Usa1p_Der1p (KLMA_10508_ERADL_sec_Cue1p_Ubc6p_Ubc7p_Yos9p_Hrd1p_Hrd3p_Der1p_Usa1p_complex)
   KLMA_10508_M9_misf_G4 -> KLMA_10508_M9_misf_G5  (endoplasmic reticulum)

3540. KLMA_10508_degradation_misfolding_c
   KLMA 10508 misfolding -> KLMA 10508 subunit  (cytoplasm)

3541. r_KLMA_10508_subunit_degradation
   737 ATP + 737 H2O + KLMA 10508 subunit -> 737 H+ + 737 ADP + 737 phosphate + 28 L-glycine + 41 L-serine + 34 L-glutamate + 17 L-glutamine + 29 L-aspartate + 28 L-alanine + 33 L-asparagine + 37 L-arginine + 35 L-threonine + 11 L-cysteine + 8 L-tryptophan + 14 L-methionine + 65 L-leucine + 40 L-valine + 41 L-isoleucine + 26 L-lysine + 20 L-proline + 11 L-histidine + 26 L-phenylalanine + 24 L-tyrosine  (cytoplasm)

3542. KLMA 10508 M9 cycle accumulation (KLMA_10508_cycle_accumulation)
   KLMA_10508_M9_misf -> KLMA_10508_M9_misf2  (endoplasmic reticulum)

3543. KLMA 10508 M8 GLNG Golgi N linked glycosylation I sec Och1p complex (KLMA_10508_GLNG_Golgi_N_linked_glycosylation_I_sec_Och1p_complex)
   GDP-alpha-D-mannose[Golgi] + KLMA 10508 M8[Golgi] -> GDP[Golgi] + KLMA 10508 M8 GNG G1[Golgi]  (Golgi)

3544. KLMA 10508 M8 GLNG Golgi N linked glycosylation II sec MPOLI complex (KLMA_10508_GLNG_Golgi_N_linked_glycosylation_II_sec_MPOLI_complex)
   GDP-alpha-D-mannose[Golgi] + KLMA 10508 M8 GNG G1[Golgi] -> GDP[Golgi] + KLMA 10508 M8 GNG G2[Golgi]  (Golgi)

3545. KLMA 10508 M8 GLNG Golgi N linked glycosylation III sec MPoLII complex (KLMA_10508_GLNG_Golgi_N_linked_glycosylation_III_sec_MPoLII_complex)
   7.8 GDP-alpha-D-mannose[Golgi] + KLMA 10508 M8 GNG G2[Golgi] -> 7.8 GDP[Golgi] + KLMA 10508 M8 GNG G3[Golgi]  (Golgi)

3546. KLMA 10508 M8 GLNG Golgi N linked glycosylation II sec Mnn1p Mnn2p Mnn5p complex (KLMA_10508_GLNG_Golgi_N_linked_glycosylation_II_sec_Mnn1p_Mnn2p_Mnn5p_complex)
   GDP-alpha-D-mannose[Golgi] + KLMA 10508 M8 GNG G3[Golgi] -> GDP[Golgi] + KLMA 10508 M8 GNG G4[Golgi]  (Golgi)

3547. KLMA_10508_M8_GNG_G4 Mature (KLMA_10508_Mature)
   KLMA 10508 M8 GNG G4[Golgi] -> KLMA 10508 M8 GNG G4 mature[Golgi]  (Golgi)

3548. KLMA_10508_M8_GNG_G4_mature_GLER3_final demand (KLMA_10508_GLER3_Final_demand)
   KLMA_10508_mature -> KLMA_10508_folding  (endoplasmic reticulum)

3549. KLMA 10516 M9 ERAD2B (KLMA_10516_ERAD2B)
   KLMA_10516_M9_misf -> KLMA_10516_M9_misf_G1  (endoplasmic reticulum)

3550. KLMA 10516 M9 GPImisfoldII (KLMA_10516_ERAD5B)
   KLMA_10516_M9_misf_G3 -> KLMA_10516_M9_misf_G4  (endoplasmic reticulum)

3551. KLMA_10516_M9_Survaliancecplx formation of misfoled protein_Yos9p_Hrd3p_Hrd1p_Usa1p_Der1p (KLMA_10516_ERADL_sec_Cue1p_Ubc6p_Ubc7p_Yos9p_Hrd1p_Hrd3p_Der1p_Usa1p_complex)
   KLMA_10516_M9_misf_G4 -> KLMA_10516_M9_misf_G5  (endoplasmic reticulum)

3552. KLMA_10516_degradation_misfolding_c
   KLMA 10516 misfolding -> KLMA 10516 subunit  (cytoplasm)

3553. r_KLMA_10516_subunit_degradation
   436 ATP + 436 H2O + KLMA 10516 subunit -> 436 H+ + 436 ADP + 436 phosphate + 47 L-glycine + 37 L-serine + 6 L-glutamate + 7 L-glutamine + 26 L-aspartate + 13 L-alanine + 28 L-asparagine + 5 L-arginine + 28 L-threonine + 8 L-cysteine + 5 L-tryptophan + 2 L-methionine + 17 L-leucine + 37 L-valine + 20 L-isoleucine + 21 L-lysine + 7 L-proline + 6 L-histidine + 10 L-phenylalanine + 7 L-tyrosine  (cytoplasm)

3554. KLMA 10516 M9 cycle accumulation (KLMA_10516_cycle_accumulation)
   KLMA_10516_M9_misf -> KLMA_10516_M9_misf2  (endoplasmic reticulum)

3555. KLMA 10516 M8 GLNG Golgi N linked glycosylation I sec Och1p complex (KLMA_10516_GLNG_Golgi_N_linked_glycosylation_I_sec_Och1p_complex)
   GDP-alpha-D-mannose[Golgi] + KLMA 10516 M8[Golgi] -> GDP[Golgi] + KLMA 10516 M8 GNG G1[Golgi]  (Golgi)

3556. KLMA 10516 M8 GLNG Golgi N linked glycosylation II sec MPOLI complex (KLMA_10516_GLNG_Golgi_N_linked_glycosylation_II_sec_MPOLI_complex)
   GDP-alpha-D-mannose[Golgi] + KLMA 10516 M8 GNG G1[Golgi] -> GDP[Golgi] + KLMA 10516 M8 GNG G2[Golgi]  (Golgi)

3557. KLMA 10516 M8 GLNG Golgi N linked glycosylation III sec MPoLII complex (KLMA_10516_GLNG_Golgi_N_linked_glycosylation_III_sec_MPoLII_complex)
   7.8 GDP-alpha-D-mannose[Golgi] + KLMA 10516 M8 GNG G2[Golgi] -> 7.8 GDP[Golgi] + KLMA 10516 M8 GNG G3[Golgi]  (Golgi)

3558. KLMA 10516 M8 GLNG Golgi N linked glycosylation II sec Mnn1p Mnn2p Mnn5p complex (KLMA_10516_GLNG_Golgi_N_linked_glycosylation_II_sec_Mnn1p_Mnn2p_Mnn5p_complex)
   GDP-alpha-D-mannose[Golgi] + KLMA 10516 M8 GNG G3[Golgi] -> GDP[Golgi] + KLMA 10516 M8 GNG G4[Golgi]  (Golgi)

3559. KLMA_10516_M8_GNG_G4 Mature (KLMA_10516_Mature)
   KLMA 10516 M8 GNG G4[Golgi] -> KLMA 10516 M8 GNG G4 mature[Golgi]  (Golgi)

3560. KLMA 10518 OG M1 M9 ERAD2B (KLMA_10518_ERAD2B)
   KLMA_10518_OG_M1_M9_misf -> KLMA_10518_OG_M1_M9_misf_G1  (endoplasmic reticulum)

3561. KLMA 10518 OG M1 M9 GPImisfoldII (KLMA_10518_ERAD5B)
   KLMA_10518_OG_M1_M9_misf_G3 -> KLMA_10518_OG_M1_M9_misf_G4  (endoplasmic reticulum)

3562. KLMA_10518_OG_M1_M9_Survaliancecplx formation of misfoled protein_Yos9p_Hrd3p_Hrd1p_Usa1p_Der1p (KLMA_10518_ERADL_sec_Cue1p_Ubc6p_Ubc7p_Yos9p_Hrd1p_Hrd3p_Der1p_Usa1p_complex)
   KLMA_10518_OG_M1_M9_misf_G4 -> KLMA_10518_OG_M1_M9_misf_G5  (endoplasmic reticulum)

3563. KLMA_10518_degradation_misfolding_c
   KLMA 10518 misfolding -> KLMA 10518 subunit  (cytoplasm)

3564. r_KLMA_10518_subunit_degradation
   700 ATP + 700 H2O + KLMA 10518 subunit -> 700 H+ + 700 ADP + 700 phosphate + 40 L-glycine + 54 L-serine + 17 L-glutamate + 17 L-glutamine + 41 L-aspartate + 27 L-alanine + 50 L-asparagine + 12 L-arginine + 39 L-threonine + L-cysteine + 15 L-tryptophan + 6 L-methionine + 33 L-leucine + 38 L-valine + 21 L-isoleucine + 23 L-lysine + 26 L-proline + 13 L-histidine + 36 L-phenylalanine + 31 L-tyrosine  (cytoplasm)

3565. KLMA 10518 OG M1 M9 cycle accumulation (KLMA_10518_cycle_accumulation)
   KLMA_10518_OG_M1_M9_misf -> KLMA_10518_OG_M1_M9_misf2  (endoplasmic reticulum)

3566. KLMA 10518 OG M1 M8 GLNG Golgi N linked glycosylation I sec Och1p complex (KLMA_10518_GLNG_Golgi_N_linked_glycosylation_I_sec_Och1p_complex)
   12 GDP-alpha-D-mannose[Golgi] + KLMA 10518 OG M1 M8[Golgi] -> 12 GDP[Golgi] + KLMA 10518 OG M1 M8 GNG G1[Golgi]  (Golgi)

3567. KLMA 10518 OG M1 M8 GLNG Golgi N linked glycosylation II sec MPOLI complex (KLMA_10518_GLNG_Golgi_N_linked_glycosylation_II_sec_MPOLI_complex)
   12 GDP-alpha-D-mannose[Golgi] + KLMA 10518 OG M1 M8 GNG G1[Golgi] -> 12 GDP[Golgi] + KLMA 10518 OG M1 M8 GNG G2[Golgi]  (Golgi)

3568. KLMA 10518 OG M1 M8 GLNG Golgi N linked glycosylation III sec MPoLII complex (KLMA_10518_GLNG_Golgi_N_linked_glycosylation_III_sec_MPoLII_complex)
   93.6 GDP-alpha-D-mannose[Golgi] + KLMA 10518 OG M1 M8 GNG G2[Golgi] -> 93.6 GDP[Golgi] + KLMA 10518 OG M1 M8 GNG G3[Golgi]  (Golgi)

3569. KLMA 10518 OG M1 M8 GLNG Golgi N linked glycosylation II sec Mnn1p Mnn2p Mnn5p complex (KLMA_10518_GLNG_Golgi_N_linked_glycosylation_II_sec_Mnn1p_Mnn2p_Mnn5p_complex)
   12 GDP-alpha-D-mannose[Golgi] + KLMA 10518 OG M1 M8 GNG G3[Golgi] -> 12 GDP[Golgi] + KLMA 10518 OG M1 M8 GNG G4[Golgi]  (Golgi)

3570. KLMA 10518 OG M1 M8 GNG G4 GLOG Golgi O linked manosylation I sec Kre2p ktr1p ktr3p complex (KLMA_10518_GLOG_Golgi_O_linked_manosylation_I_sec_Kre2p_ktr1p_ktr3p_complex)
   3 GDP-alpha-D-mannose[Golgi] + KLMA 10518 OG M1 M8 GNG G4[Golgi] -> 3 GDP[Golgi] + KLMA 10518 OG M1 M8 GNG G4 GOG G1[Golgi]  (Golgi)

3571. KLMA 10518 OG M1 M8 GNG G4 GLOG Golgi O linked manosylation II sec Mnn1p complex (KLMA_10518_GLOG_Golgi_O_linked_manosylation_II_sec_Mnn1p_complex)
   2 GDP-alpha-D-mannose[Golgi] + KLMA 10518 OG M1 M8 GNG G4 GOG G1[Golgi] -> 2 GDP[Golgi] + KLMA 10518 OG M1 M8 GNG G4 GOG G2[Golgi]  (Golgi)

3572. KLMA_10518_OG_M1_M8_GNG_G4_GOG_G2 Mature (KLMA_10518_Mature)
   KLMA 10518 OG M1 M8 GNG G4 GOG G2[Golgi] -> KLMA 10518 OG M1 M8 GNG G4 GOG G2 mature[Golgi]  (Golgi)

3573. KLMA_10519_ERAD2B
   KLMA_10519_misf -> KLMA_10519_misf_G1  (endoplasmic reticulum)

3574. KLMA_10519_ER no real function3 (KLMA_10519_ERAD3B)
   KLMA_10519_misf_G1 -> KLMA_10519_misf_G2  (endoplasmic reticulum)

3575. KLMA_10519_ER no real function4 (KLMA_10519_ERAD4B)
   KLMA_10519_misf_G2 -> KLMA_10519_misf_G3  (endoplasmic reticulum)

3576. KLMA 10519 GPImisfoldII (KLMA_10519_ERAD5B)
   KLMA_10519_misf_G3 -> KLMA_10519_misf_G4  (endoplasmic reticulum)

3577. KLMA_10519_Survaliancecplx formation of misfoled protein_Yos9p_Hrd3p_Hrd1p_Usa1p_Der1p (KLMA_10519_ERADL_sec_Cue1p_Ubc6p_Ubc7p_Yos9p_Hrd1p_Hrd3p_Der1p_Usa1p_complex)
   KLMA_10519_misf_G4 -> KLMA_10519_misf_G5  (endoplasmic reticulum)

3578. KLMA 10519 ERAD sec Dsk2p Rad23p Uba1p complex (KLMA_10519_ERAD7C_sec_Dsk2p_Rad23p_Uba1p_complex)
   KLMA 10519 misf G6 -> KLMA 10519 misfolding  (cytoplasm)

3579. KLMA_10519_degradation_misfolding_c
   KLMA 10519 misfolding -> KLMA 10519 subunit  (cytoplasm)

3580. r_KLMA_10519_subunit_degradation
   759 ATP + 759 H2O + KLMA 10519 subunit -> 759 H+ + 759 ADP + 759 phosphate + 33 L-glycine + 52 L-serine + 17 L-glutamate + 18 L-glutamine + 17 L-aspartate + 49 L-alanine + 10 L-asparagine + 23 L-arginine + 39 L-threonine + 7 L-cysteine + 19 L-tryptophan + 14 L-methionine + 60 L-leucine + 56 L-valine + 49 L-isoleucine + 24 L-lysine + 20 L-proline + 13 L-histidine + 37 L-phenylalanine + 28 L-tyrosine  (cytoplasm)

3581. KLMA_10519_cycle_accumulation
   KLMA_10519_misf -> KLMA_10519_misf2  (endoplasmic reticulum)

3582. KLMA_10519 Mature (KLMA_10519_Mature)
   KLMA_10519[Golgi] -> KLMA 10519 mature[Golgi]  (Golgi)

3583. KLMA 10527 OG M1 M9 ERAD2B (KLMA_10527_ERAD2B)
   KLMA_10527_OG_M1_M9_misf -> KLMA_10527_OG_M1_M9_misf_G1  (endoplasmic reticulum)

3584. KLMA 10527 OG M1 M9 GPImisfoldII (KLMA_10527_ERAD5B)
   KLMA_10527_OG_M1_M9_misf_G3 -> KLMA_10527_OG_M1_M9_misf_G4  (endoplasmic reticulum)

3585. KLMA_10527_OG_M1_M9_Survaliancecplx formation of misfoled protein_Yos9p_Hrd3p_Hrd1p_Usa1p_Der1p (KLMA_10527_ERADL_sec_Cue1p_Ubc6p_Ubc7p_Yos9p_Hrd1p_Hrd3p_Der1p_Usa1p_complex)
   KLMA_10527_OG_M1_M9_misf_G4 -> KLMA_10527_OG_M1_M9_misf_G5  (endoplasmic reticulum)

3586. KLMA_10527_degradation_misfolding_c
   KLMA 10527 misfolding -> KLMA 10527 subunit  (cytoplasm)

3587. r_KLMA_10527_subunit_degradation
   445 ATP + 445 H2O + KLMA 10527 subunit -> 445 H+ + 445 ADP + 445 phosphate + 13 L-glycine + 20 L-serine + 23 L-glutamate + 36 L-glutamine + 28 L-aspartate + 15 L-alanine + 23 L-asparagine + 14 L-arginine + 16 L-threonine + 2 L-cysteine + 7 L-methionine + 41 L-leucine + 19 L-valine + 18 L-isoleucine + 29 L-lysine + 12 L-proline + 5 L-histidine + 17 L-phenylalanine + 6 L-tyrosine  (cytoplasm)

3588. KLMA 10527 OG M1 M9 cycle accumulation (KLMA_10527_cycle_accumulation)
   KLMA_10527_OG_M1_M9_misf -> KLMA_10527_OG_M1_M9_misf2  (endoplasmic reticulum)

3589. KLMA 10527 OG M1 M8 GLNG Golgi N linked glycosylation I sec Och1p complex (KLMA_10527_GLNG_Golgi_N_linked_glycosylation_I_sec_Och1p_complex)
   GDP-alpha-D-mannose[Golgi] + KLMA 10527 OG M1 M8[Golgi] -> GDP[Golgi] + KLMA 10527 OG M1 M8 GNG G1[Golgi]  (Golgi)

3590. KLMA 10527 OG M1 M8 GLNG Golgi N linked glycosylation II sec MPOLI complex (KLMA_10527_GLNG_Golgi_N_linked_glycosylation_II_sec_MPOLI_complex)
   GDP-alpha-D-mannose[Golgi] + KLMA 10527 OG M1 M8 GNG G1[Golgi] -> GDP[Golgi] + KLMA 10527 OG M1 M8 GNG G2[Golgi]  (Golgi)

3591. KLMA 10527 OG M1 M8 GLNG Golgi N linked glycosylation III sec MPoLII complex (KLMA_10527_GLNG_Golgi_N_linked_glycosylation_III_sec_MPoLII_complex)
   7.8 GDP-alpha-D-mannose[Golgi] + KLMA 10527 OG M1 M8 GNG G2[Golgi] -> 7.8 GDP[Golgi] + KLMA 10527 OG M1 M8 GNG G3[Golgi]  (Golgi)

3592. KLMA 10527 OG M1 M8 GLNG Golgi N linked glycosylation II sec Mnn1p Mnn2p Mnn5p complex (KLMA_10527_GLNG_Golgi_N_linked_glycosylation_II_sec_Mnn1p_Mnn2p_Mnn5p_complex)
   GDP-alpha-D-mannose[Golgi] + KLMA 10527 OG M1 M8 GNG G3[Golgi] -> GDP[Golgi] + KLMA 10527 OG M1 M8 GNG G4[Golgi]  (Golgi)

3593. KLMA 10527 OG M1 M8 GNG G4 GLOG Golgi O linked manosylation I sec Kre2p ktr1p ktr3p complex (KLMA_10527_GLOG_Golgi_O_linked_manosylation_I_sec_Kre2p_ktr1p_ktr3p_complex)
   3 GDP-alpha-D-mannose[Golgi] + KLMA 10527 OG M1 M8 GNG G4[Golgi] -> 3 GDP[Golgi] + KLMA 10527 OG M1 M8 GNG G4 GOG G1[Golgi]  (Golgi)

3594. KLMA 10527 OG M1 M8 GNG G4 GLOG Golgi O linked manosylation II sec Mnn1p complex (KLMA_10527_GLOG_Golgi_O_linked_manosylation_II_sec_Mnn1p_complex)
   2 GDP-alpha-D-mannose[Golgi] + KLMA 10527 OG M1 M8 GNG G4 GOG G1[Golgi] -> 2 GDP[Golgi] + KLMA 10527 OG M1 M8 GNG G4 GOG G2[Golgi]  (Golgi)

3595. KLMA_10527_OG_M1_M8_GNG_G4_GOG_G2 Mature (KLMA_10527_Mature)
   KLMA 10527 OG M1 M8 GNG G4 GOG G2[Golgi] -> KLMA 10527 OG M1 M8 GNG G4 GOG G2 mature[Golgi]  (Golgi)

3596. KLMA_10532_ERAD2B
   KLMA_10532_misf -> KLMA_10532_misf_G1  (endoplasmic reticulum)

3597. KLMA_10532_ER no real function3 (KLMA_10532_ERAD3B)
   KLMA_10532_misf_G1 -> KLMA_10532_misf_G2  (endoplasmic reticulum)

3598. KLMA_10532_ER no real function4 (KLMA_10532_ERAD4B)
   KLMA_10532_misf_G2 -> KLMA_10532_misf_G3  (endoplasmic reticulum)

3599. KLMA 10532 GPImisfoldII (KLMA_10532_ERAD5B)
   KLMA_10532_misf_G3 -> KLMA_10532_misf_G4  (endoplasmic reticulum)

3600. KLMA_10532_Survaliancecplx formation of misfoled protein_Yos9p_Hrd3p_Hrd1p_Usa1p_Der1p (KLMA_10532_ERADL_sec_Cue1p_Ubc6p_Ubc7p_Yos9p_Hrd1p_Hrd3p_Der1p_Usa1p_complex)
   KLMA_10532_misf_G4 -> KLMA_10532_misf_G5  (endoplasmic reticulum)

3601. KLMA 10532 ERAD sec Dsk2p Rad23p Uba1p complex (KLMA_10532_ERAD7C_sec_Dsk2p_Rad23p_Uba1p_complex)
   KLMA 10532 misf G6 -> KLMA 10532 misfolding  (cytoplasm)

3602. KLMA_10532_degradation_misfolding_c
   KLMA 10532 misfolding -> KLMA 10532 subunit  (cytoplasm)

3603. r_KLMA_10532_subunit_degradation
   768 ATP + 768 H2O + KLMA 10532 subunit -> 768 H+ + 768 ADP + 768 phosphate + 52 L-glycine + 53 L-serine + 22 L-glutamate + 10 L-glutamine + 23 L-aspartate + 36 L-alanine + 17 L-asparagine + 25 L-arginine + 24 L-threonine + 12 L-cysteine + 14 L-tryptophan + 17 L-methionine + 62 L-leucine + 55 L-valine + 57 L-isoleucine + 27 L-lysine + 20 L-proline + 11 L-histidine + 38 L-phenylalanine + 17 L-tyrosine  (cytoplasm)

3604. KLMA_10532_cycle_accumulation
   KLMA_10532_misf -> KLMA_10532_misf2  (endoplasmic reticulum)

3605. KLMA_10532 Mature (KLMA_10532_Mature)
   KLMA_10532[Golgi] -> KLMA 10532 mature[Golgi]  (Golgi)

3606. KLMA 10545 M9 ERAD2B (KLMA_10545_ERAD2B)
   KLMA_10545_M9_misf -> KLMA_10545_M9_misf_G1  (endoplasmic reticulum)

3607. KLMA 10545 M9 GPImisfoldII (KLMA_10545_ERAD5B)
   KLMA_10545_M9_misf_G3 -> KLMA_10545_M9_misf_G4  (endoplasmic reticulum)

3608. KLMA_10545_M9_Survaliancecplx formation of misfoled protein_Yos9p_Hrd3p_Hrd1p_Usa1p_Der1p (KLMA_10545_ERADL_sec_Cue1p_Ubc6p_Ubc7p_Yos9p_Hrd1p_Hrd3p_Der1p_Usa1p_complex)
   KLMA_10545_M9_misf_G4 -> KLMA_10545_M9_misf_G5  (endoplasmic reticulum)

3609. KLMA_10545_degradation_misfolding_c
   KLMA 10545 misfolding -> KLMA 10545 subunit  (cytoplasm)

3610. r_KLMA_10545_subunit_degradation
   695 ATP + 695 H2O + KLMA 10545 subunit -> 695 H+ + 695 ADP + 695 phosphate + 46 L-glycine + 47 L-serine + 23 L-glutamate + 17 L-glutamine + 17 L-aspartate + 38 L-alanine + 21 L-asparagine + 13 L-arginine + 25 L-threonine + 10 L-cysteine + 12 L-tryptophan + 18 L-methionine + 46 L-leucine + 47 L-valine + 45 L-isoleucine + 27 L-lysine + 23 L-proline + 8 L-histidine + 36 L-phenylalanine + 17 L-tyrosine  (cytoplasm)

3611. KLMA 10545 M9 cycle accumulation (KLMA_10545_cycle_accumulation)
   KLMA_10545_M9_misf -> KLMA_10545_M9_misf2  (endoplasmic reticulum)

3612. KLMA 10545 M8 GLNG Golgi N linked glycosylation I sec Och1p complex (KLMA_10545_GLNG_Golgi_N_linked_glycosylation_I_sec_Och1p_complex)
   GDP-alpha-D-mannose[Golgi] + KLMA 10545 M8[Golgi] -> GDP[Golgi] + KLMA 10545 M8 GNG G1[Golgi]  (Golgi)

3613. KLMA 10545 M8 GLNG Golgi N linked glycosylation II sec MPOLI complex (KLMA_10545_GLNG_Golgi_N_linked_glycosylation_II_sec_MPOLI_complex)
   GDP-alpha-D-mannose[Golgi] + KLMA 10545 M8 GNG G1[Golgi] -> GDP[Golgi] + KLMA 10545 M8 GNG G2[Golgi]  (Golgi)

3614. KLMA 10545 M8 GLNG Golgi N linked glycosylation III sec MPoLII complex (KLMA_10545_GLNG_Golgi_N_linked_glycosylation_III_sec_MPoLII_complex)
   7.8 GDP-alpha-D-mannose[Golgi] + KLMA 10545 M8 GNG G2[Golgi] -> 7.8 GDP[Golgi] + KLMA 10545 M8 GNG G3[Golgi]  (Golgi)

3615. KLMA 10545 M8 GLNG Golgi N linked glycosylation II sec Mnn1p Mnn2p Mnn5p complex (KLMA_10545_GLNG_Golgi_N_linked_glycosylation_II_sec_Mnn1p_Mnn2p_Mnn5p_complex)
   GDP-alpha-D-mannose[Golgi] + KLMA 10545 M8 GNG G3[Golgi] -> GDP[Golgi] + KLMA 10545 M8 GNG G4[Golgi]  (Golgi)

3616. KLMA_10545_M8_GNG_G4 Mature (KLMA_10545_Mature)
   KLMA 10545 M8 GNG G4[Golgi] -> KLMA 10545 M8 GNG G4 mature[Golgi]  (Golgi)

3617. KLMA 10546 M9 ERAD2B (KLMA_10546_ERAD2B)
   KLMA_10546_M9_misf -> KLMA_10546_M9_misf_G1  (endoplasmic reticulum)

3618. KLMA 10546 M9 GPImisfoldII (KLMA_10546_ERAD5B)
   KLMA_10546_M9_misf_G3 -> KLMA_10546_M9_misf_G4  (endoplasmic reticulum)

3619. KLMA_10546_M9_Survaliancecplx formation of misfoled protein_Yos9p_Hrd3p_Hrd1p_Usa1p_Der1p (KLMA_10546_ERADL_sec_Cue1p_Ubc6p_Ubc7p_Yos9p_Hrd1p_Hrd3p_Der1p_Usa1p_complex)
   KLMA_10546_M9_misf_G4 -> KLMA_10546_M9_misf_G5  (endoplasmic reticulum)

3620. KLMA_10546_degradation_misfolding_c
   KLMA 10546 misfolding -> KLMA 10546 subunit  (cytoplasm)

3621. r_KLMA_10546_subunit_degradation
   715 ATP + 715 H2O + KLMA 10546 subunit -> 715 H+ + 715 ADP + 715 phosphate + 50 L-glycine + 47 L-serine + 19 L-glutamate + 19 L-glutamine + 18 L-aspartate + 42 L-alanine + 28 L-asparagine + 18 L-arginine + 30 L-threonine + 9 L-cysteine + 12 L-tryptophan + 21 L-methionine + 40 L-leucine + 36 L-valine + 49 L-isoleucine + 25 L-lysine + 24 L-proline + 9 L-histidine + 35 L-phenylalanine + 20 L-tyrosine  (cytoplasm)

3622. KLMA 10546 M9 cycle accumulation (KLMA_10546_cycle_accumulation)
   KLMA_10546_M9_misf -> KLMA_10546_M9_misf2  (endoplasmic reticulum)